Cardiolipin Biosynthesis CL(a-13:0/i-19:0/i-16:0/i-18:0) (SMP0047704, PW048610)

Organism: Homo sapiens
Category: Disease

Summary:
Cardiolipin (CL) is an important component of the inner mitochondrial membrane where it constitutes about 20% of the total lipid composition. It is essential for the optimal function of numerous enzymes that are involved in mitochondrial energy metabolism. (Wikipedia) Cardiolipin biosynthesis occurs mainly in the mitochondria, but there also exists an alternative synthesis route for CDP-diacylglycerol that takes place in the endoplasmic reticulum. This second route may supplement this pathway. All membrane-localized enzymes are coloured dark green in the image. First, dihydroxyacetone phosphate (or glycerone phosphate) from glycolysis is used by the cytosolic enzyme glycerol-3-phosphate dehydrogenase [NAD(+)] to synthesize sn-glycerol 3-phosphate. Second, the mitochondrial outer membrane enzyme glycerol-3-phosphate acyltransferase esterifies an acyl-group to the sn-1 position of sn-glycerol 3-phosphate to form 1-acyl-sn-glycerol 3-phosphate (lysophosphatidic acid or LPA). Third, the enzyme 1-acyl-sn-glycerol-3-phosphate acyltransferase converts LPA into phosphatidic acid (PA or 1,2-diacyl-sn-glycerol 3-phosphate) by esterifying an acyl-group to the sn-2 position of the glycerol backbone. PA is then transferred to the inner mitochondrial membrane to continue cardiolipin synthesis. Fourth, magnesium-dependent phosphatidate cytidylyltransferase catalyzes the conversion of PA into CDP-diacylglycerol. Fifth, CDP-diacylglycerol--glycerol-3-phosphate 3-phosphatidyltransferase synthesizes phosphatidylglycerophosphate (PGP). Sixth, phosphatidylglycerophosphatase and protein-tyrosine phosphatase dephosphorylates PGP to form phosphatidylglycerol (PG). Last, cardiolipin synthase catalyzes the synthesis of cardiolipin by transferring a phosphatidyl group from a second CDP-diacylglycerol to PG. It requires a divalent metal cation cofactor. Newly synthesized cardiolipins undergo remodeling, a process carried out by the enzyme tafazzin. A mutated tafazzin gene disrupts this post-synthetic remodeling and causes Barth syndrome (BTHS), an X-linked human disease (PMID: 16973164). BTHS patients seem to lack acyl specificity and consequently, many potential cardiolipin species can exist (PMID: 16226238).

Steps:
1. NADH + Dihydroxyacetone phosphate + Hydrogen Ion => NAD + Glycerol 3-phosphate; enzyme: Glycerol-3-phosphate dehydrogenase [NAD(+)], cytoplasmic (GPD1)
2. Anteisotridecanoyl-CoA + Glycerol 3-phosphate => Coenzyme A + LPA(a-13:0/0:0); enzyme: Glycerol-3-phosphate acyltransferase 1, mitochondrial (GPAM)
3. LPA(a-13:0/0:0) + Isononadecanoyl-CoA => Coenzyme A + PA(a-13:0/i-19:0); enzyme: 1-acyl-sn-glycerol-3-phosphate acyltransferase epsilon (AGPAT5)
4. Cytidine triphosphate + PA(a-13:0/i-19:0) => CDP-DG(a-13:0/i-19:0) + Pyrophosphate; enzyme: Phosphatidate cytidylyltransferase 2 (CDS2); EC 2.7.7.41
5. CDP-DG(a-13:0/i-19:0) + Glycerol 3-phosphate => Cytidine monophosphate + PGP(a-13:0/i-19:0); enzyme: CDP-diacylglycerol--glycerol-3-phosphate 3-phosphatidyltransferase, mitochondrial (PGS1); EC 2.7.8.5
6. Water + PGP(a-13:0/i-19:0) => PG(a-13:0/i-19:0) + Phosphate; enzyme: Phosphatidylglycerophosphatase and protein-tyrosine phosphatase 1 (PTPMT1)
7. PG(a-13:0/i-19:0) + CDP-DG(i-16:0/i-18:0) => Cytidine monophosphate + CL(a-13:0/i-19:0/i-16:0/i-18:0); enzyme: Cardiolipin synthase (CRLS1)

Linked pathways:
Glycolysis via Dihydroxyacetone phosphate

Proteins:
Phosphatidate cytidylyltransferase 2 (CDS2, O95674); Cardiolipin synthase (CRLS1, Q9UJA2); CDP-diacylglycerol--glycerol-3-phosphate 3-phosphatidyltransferase, mitochondrial (PGS1, Q32NB8); Glycerol-3-phosphate acyltransferase 1, mitochondrial (GPAM, Q9HCL2); Glycerol-3-phosphate dehydrogenase [NAD(+)], cytoplasmic (GPD1, P21695); Phosphatidylglycerophosphatase and protein-tyrosine phosphatase 1 (PTPMT1, Q8WUK0); 1-acyl-sn-glycerol-3-phosphate acyltransferase epsilon (AGPAT5, Q9NUQ2)

Metabolites:
Anteisotridecanoyl-CoA; CDP-DG(a-13:0/i-19:0); CDP-DG(i-16:0/i-18:0); CL(a-13:0/i-19:0/i-16:0/i-18:0); Coenzyme A; Cytidine monophosphate; Cytidine triphosphate; Dihydroxyacetone phosphate; Glycerol 3-phosphate; Hydrogen Ion; Isononadecanoyl-CoA; LPA(a-13:0/0:0); NAD; NADH; PA(a-13:0/i-19:0); PG(a-13:0/i-19:0); PGP(a-13:0/i-19:0); Phosphate; Pyrophosphate; Water

References:
PMID 16678169, PMID 21173190, PMID 22409430, PMID 18238778, PMID 16460752, PMID 24549054, PMID 7772607, PMID 14702039, PMID 17974005